One subsystem of filtered-Reactions.tbl (DriesClose/Validation-PaRMMoSaHN), a genome-scale metabolic model of an organism or community that the file does not name: 4 reactions and 1 gene.

1. rxn03391, EC 2.1.1.201
   S-Adenosyl-L-methionine + 2-Hexaprenyl-6-methoxy-1,4-benzoquinone => H+ + S-Adenosyl-homocysteine + 2-Hexaprenyl-3-methyl-6-methoxy-1,4-benzoquinone  (cytosol)
   Genes: MAHDIM_09405

2. rxn03397_c0, EC 2.1.1.201
   S-Adenosyl-L-methionine + 2-Octaprenyl-6-methoxy-1,4-benzoquinone => H+ + S-Adenosyl-homocysteine + 2-Octaprenyl-3-methyl-6-methoxy-1,4-benzoquinone  (cytosol)
   Genes: MAHDIM_09405

3. 2-Octaprenyl-6-methoxy-benzoquinol methylase, EC 2.1.1.201
   S-Adenosyl-L-methionine + 2-Octaprenyl-6-methoxy-1,4-benzoquinol => H+ + S-Adenosyl-homocysteine + 2-Octaprenyl3-methyl-6-methoxy- 1,4-benzoquinol  (cytosol)
   Genes: MAHDIM_09405

4. R08774, EC 2.1.1.201
   S-Adenosyl-L-methionine + 2-Polyprenyl-6-methoxy-1,4-benzoquinone => H+ + S-Adenosyl-homocysteine + 2-Polyprenyl-3-methyl-6-methoxy-1,4-benzoquinone  (cytosol)
   Genes: MAHDIM_09405

Subsystem: ubiquinol-9 biosynthesis (eukaryotic)